Organism: Bacteroides xylanisolvens SD CC 2a
Category: Metabolite Pathway / Metabolic
Propagated by homology from SMP0000914

Description
The synthesis of amino sugars and nucleotide sugars starts with the phosphorylation of N-Acetylmuramic acid (MurNac) through its transport from the periplasmic space to the cytoplasm. Once in the cytoplasm, MurNac and water undergo a reversible reaction catalyzed by N-acetylmuramic acid 6-phosphate etherase, producing a D-lactic acid and N-Acetyl-D-Glucosamine 6-phosphate. This latter compound can also be introduced into the cytoplasm through a phosphorylating PTS permase in the inner membrane that allows for the transport of N-Acetyl-D-glucosamine from the periplasmic space. N-Acetyl-D-Glucosamine 6-phosphate can also be obtained from chitin dependent reactions. Chitin is hydrated through a bifunctional chitinase to produce chitobiose. This in turn gets hydrated by a beta-hexosaminidase to produce N-acetyl-D-glucosamine. The latter undergoes an atp dependent phosphorylation leading to the production of N-Acetyl-D-Glucosamine 6-phosphate. N-Acetyl-D-Glucosamine 6-phosphate is then be deacetylated in order to produce Glucosamine 6-phosphate through a N-acetylglucosamine-6-phosphate deacetylase. This compound can either be isomerized or deaminated into Beta-D-fructofuranose 6-phosphate through a glucosamine-fructose-6-phosphate aminotransferase and a glucosamine-6-phosphate deaminase respectively. Glucosamine 6-phosphate undergoes a reversible reaction to glucosamine 1 phosphate through a phosphoglucosamine mutase. This compound is then acetylated through a bifunctional protein glmU to produce a N-Acetyl glucosamine 1-phosphate. N-Acetyl glucosamine 1-phosphate enters the nucleotide sugar synthesis by reacting with UTP and hydrogen ion through a bifunctional protein glmU releasing pyrophosphate and a Uridine diphosphate-N-acetylglucosamine.This compound can either be isomerized into a UDP-N-acetyl-D-mannosamine or undergo a reaction with phosphoenolpyruvic acid through UDP-N-acetylglucosamine 1-carboxyvinyltransferase releasing a phosphate and a UDP-N-Acetyl-alpha-D-glucosamine-enolpyruvate. UDP-N-acetyl-D-mannosamine undergoes a NAD dependent dehydrogenation through a UDP-N-acetyl-D-mannosamine dehydrogenase, releasing NADH, a hydrogen ion and a UDP-N-Acetyl-alpha-D-mannosaminuronate, This compound is then used in the production of enterobacterial common antigens. UDP-N-Acetyl-alpha-D-glucosamine-enolpyruvate is reduced through a NADPH dependent UDP-N-acetylenolpyruvoylglucosamine reductase, releasing a NADP and a UDP-N-acetyl-alpha-D-muramate. This compound is involved in the D-glutamine and D-glutamate metabolism.

Pathway: Amino Sugar and Nucleotide Sugar Metabolism III (SMP0428050)